A KEGG organism pathway
Organism: Thioalkalivibrio versutus (Prokaryotes > Bacteria > other Gammaproteobacteria > Thioalkalivibrio)
Genes are placed on KEGG's reference pathway by orthology. The organism may not use every step.

Reaction sequence 1:
Step 1: Pyruvate => (S)-2-Acetolactate. (S)-2-Acetolactate + CO2 <=> 2 Pyruvate (R00226, EC 2.2.1.6). Catalysed by acetolactate synthase I/II/III large subunit: TVD_10510, TVD_13055; acetolactate synthase I/III small subunit: TVD_10505.
Step 2: (S)-2-Acetolactate <=> 3-Hydroxy-3-methyl-2-oxobutanoic acid (R05071, EC 1.1.1.86). Catalysed by ketol-acid reductoisomerase: TVD_10500.
Step 3: 3-Hydroxy-3-methyl-2-oxobutanoic acid => (R)-2,3-Dihydroxy-3-methylbutanoate. (R)-2,3-Dihydroxy-3-methylbutanoate + NADP+ <=> 3-Hydroxy-3-methyl-2-oxobutanoic acid + NADPH + H+ (R04440, EC 1.1.1.86). Catalysed by ketol-acid reductoisomerase: TVD_10500.
  Alternative to steps 2-3: (S)-2-Acetolactate => (R)-2,3-Dihydroxy-3-methylbutanoate. (R)-2,3-Dihydroxy-3-methylbutanoate + NADP+ <=> (S)-2-Acetolactate + NADPH + H+ (R04439, EC 1.1.1.86). Catalysed by ketol-acid reductoisomerase: TVD_10500.
Step 4: (R)-2,3-Dihydroxy-3-methylbutanoate => 3-Methyl-2-oxobutanoic acid. (R)-2,3-Dihydroxy-3-methylbutanoate <=> 3-Methyl-2-oxobutanoic acid + H2O (R04441, EC 4.2.1.9). Catalysed by dihydroxy-acid dehydratase: TVD_06560, TVD_12365.
Step 5: 3-Methyl-2-oxobutanoic acid <=> L-Valine. L-Valine + 2-Oxoglutarate <=> 3-Methyl-2-oxobutanoic acid + L-Glutamate (R01214, EC 2.6.1.42). Catalysed by branched-chain amino acid aminotransferase: TVD_12240.
Step 6: New starting compound: 2-Oxobutanoate => (S)-2-Aceto-2-hydroxybutanoate. Pyruvate + 2-Oxobutanoate <=> (S)-2-Aceto-2-hydroxybutanoate + CO2 (R08648, EC 2.2.1.6). Catalysed by acetolactate synthase I/II/III large subunit: TVD_10510, TVD_13055; acetolactate synthase I/III small subunit: TVD_10505.
Step 7: (S)-2-Aceto-2-hydroxybutanoate <=> (R)-3-Hydroxy-3-methyl-2-oxopentanoate (R05069, EC 1.1.1.86). Catalysed by ketol-acid reductoisomerase: TVD_10500.
Step 8: (R)-3-Hydroxy-3-methyl-2-oxopentanoate => (R)-2,3-Dihydroxy-3-methylpentanoate. (R)-2,3-Dihydroxy-3-methylpentanoate + NADP+ <=> (R)-3-Hydroxy-3-methyl-2-oxopentanoate + NADPH + H+ (R05068, EC 1.1.1.86). Catalysed by ketol-acid reductoisomerase: TVD_10500.
Step 9: (R)-2,3-Dihydroxy-3-methylpentanoate => (S)-3-Methyl-2-oxopentanoic acid. (R)-2,3-Dihydroxy-3-methylpentanoate <=> (S)-3-Methyl-2-oxopentanoic acid + H2O (R05070, EC 4.2.1.9). Catalysed by dihydroxy-acid dehydratase: TVD_06560, TVD_12365.
Step 10: (S)-3-Methyl-2-oxopentanoic acid <=> L-Isoleucine. L-Isoleucine + 2-Oxoglutarate <=> (S)-3-Methyl-2-oxopentanoic acid + L-Glutamate (R02199, EC 2.6.1.42). Catalysed by branched-chain amino acid aminotransferase: TVD_12240.

Reaction sequence 2:
Step 1: Oxaloacetate + Acetyl-CoA => Citrate. Citrate + CoA <=> Acetyl-CoA + H2O + Oxaloacetate (R00351, EC 2.3.3.1). Catalysed by citrate synthase: gltA (TVD_07495).
Step 2: Citrate => Isocitrate. Citrate <=> cis-Aconitate + H2O (R01325, EC 4.2.1.3). Catalysed by aconitate hydratase: acnA (TVD_06775). Then: Isocitrate <=> cis-Aconitate + H2O (R01900, EC 4.2.1.3). Catalysed by aconitate hydratase: acnA. Alternatively: Citrate <=> Isocitrate (R01324, EC 4.2.1.3). Catalysed by aconitate hydratase: acnA.
Step 3: Isocitrate => 2-Oxoglutarate. Isocitrate + NADP+ <=> Oxalosuccinate + NADPH + H+ (R01899, EC 1.1.1.42). Catalysed by isocitrate dehydrogenase: TVD_06755. Then: Oxalosuccinate <=> 2-Oxoglutarate + CO2 (R00268, EC 1.1.1.42). Catalysed by isocitrate dehydrogenase: TVD_06755. Alternatively: Isocitrate + NADP+ <=> 2-Oxoglutarate + CO2 + NADPH + H+ (R00267, EC 1.1.1.42). Catalysed by isocitrate dehydrogenase: TVD_06755.

Reaction sequence 3:
Step 1: L-Glutamate => N-Acetyl-L-glutamate. Acetyl-CoA + L-Glutamate <=> CoA + N-Acetyl-L-glutamate (R00259, EC 2.3.1.1). Catalysed by glutamate N-acetyltransferase / amino-acid N-acetyltransferase: argJ (TVD_02235); amino-acid N-acetyltransferase: TVD_12380.
Step 2: N-Acetyl-L-glutamate => N-Acetyl-L-glutamate 5-phosphate. ATP + N-Acetyl-L-glutamate <=> ADP + N-Acetyl-L-glutamate 5-phosphate (R02649, EC 2.7.2.8). Catalysed by acetylglutamate kinase: TVD_01130.
Step 3: N-Acetyl-L-glutamate 5-phosphate => N-Acetyl-L-glutamate 5-semialdehyde. N-Acetyl-L-glutamate 5-semialdehyde + Orthophosphate + NADP+ <=> N-Acetyl-L-glutamate 5-phosphate + NADPH + H+ (R03443, EC 1.2.1.38). Catalysed by N-acetyl-gamma-glutamyl-phosphate reductase: TVD_11935.
Step 4: N-Acetyl-L-glutamate 5-semialdehyde => N-Acetylornithine. N-Acetylornithine + 2-Oxoglutarate <=> N-Acetyl-L-glutamate 5-semialdehyde + L-Glutamate (R02283, EC 2.6.1.11). Catalysed by acetylornithine/N-succinyldiaminopimelate aminotransferase: TVD_08405.
Step 5: N-Acetylornithine => L-Ornithine. N-Acetylornithine + L-Glutamate <=> L-Ornithine + N-Acetyl-L-glutamate (R02282, EC 2.3.1.35). Catalysed by glutamate N-acetyltransferase / amino-acid N-acetyltransferase: argJ.

Reaction sequence 4:
Step 1: 3-Methyl-2-oxobutanoic acid + Acetyl-CoA => alpha-Isopropylmalate. alpha-Isopropylmalate + CoA <=> Acetyl-CoA + 3-Methyl-2-oxobutanoic acid + H2O (R01213, EC 2.3.3.13). Catalysed by 2-isopropylmalate synthase: TVD_08590.
Step 2: alpha-Isopropylmalate => (2R,3S)-3-Isopropylmalate. alpha-Isopropylmalate <=> 2-Isopropylmaleate + H2O (R03968, EC 4.2.1.33). Catalysed by 3-isopropylmalate/(R)-2-methylmalate dehydratase large subunit: TVD_05475; 3-isopropylmalate/(R)-2-methylmalate dehydratase small subunit: TVD_05480. Then: (2R,3S)-3-Isopropylmalate <=> 2-Isopropylmaleate + H2O (R04001, EC 4.2.1.33). Catalysed by 3-isopropylmalate/(R)-2-methylmalate dehydratase large subunit: TVD_05475; 3-isopropylmalate/(R)-2-methylmalate dehydratase small subunit: TVD_05480.
Step 3: (2R,3S)-3-Isopropylmalate => 4-Methyl-2-oxopentanoate. (2R,3S)-3-Isopropylmalate + NAD+ <=> (2S)-2-Isopropyl-3-oxosuccinate + NADH + H+ (R04426, EC 1.1.1.85). Catalysed by 3-isopropylmalate dehydrogenase: TVD_05485. Then: 4-Methyl-2-oxopentanoate + CO2 <=> (2S)-2-Isopropyl-3-oxosuccinate (R01652). Non-enzymatic.

Reaction sequence 5 (genes listed for only part of it):
Step 1: Pyruvate => (R)-2-Methylmalate. Reaction R07399. No gene is listed for this step.
Step 2: (R)-2-Methylmalate => 2-Methylmaleate. (R)-2-Methylmalate <=> 2-Methylmaleate + H2O (R03896, EC 4.2.1.35). Catalysed by 3-isopropylmalate/(R)-2-methylmalate dehydratase large subunit: TVD_05475; 3-isopropylmalate/(R)-2-methylmalate dehydratase small subunit: TVD_05480.
Step 3: 2-Methylmaleate => D-erythro-3-Methylmalate. 2-Methylmaleate + H2O <=> D-erythro-3-Methylmalate (R03898, EC 4.2.1.35). Catalysed by 3-isopropylmalate/(R)-2-methylmalate dehydratase large subunit: TVD_05475; 3-isopropylmalate/(R)-2-methylmalate dehydratase small subunit: TVD_05480.
Step 4: D-erythro-3-Methylmalate => 2-Oxobutanoate. 2-Oxobutanoate + CO2 + NADH + H+ <=> D-erythro-3-Methylmalate + NAD+ (R00994, EC 1.1.1.85). Catalysed by 3-isopropylmalate dehydrogenase: TVD_05485.

Further reactions:
  L-Aspartate => 4-Phospho-L-aspartate. ATP + L-Aspartate <=> ADP + 4-Phospho-L-aspartate (R00480, EC 2.7.2.4). Catalysed by aspartate kinase: TVD_09185.
  4-Phospho-L-aspartate => L-Aspartate 4-semialdehyde. L-Aspartate 4-semialdehyde + Orthophosphate + NADP+ <=> 4-Phospho-L-aspartate + NADPH + H+ (R02291, EC 1.2.1.11). Catalysed by aspartate-semialdehyde dehydrogenase: TVD_05490.
  Links 2-Oxoglutarate + L-Phenylalanine and L-Glutamate + Phenylpyruvate. L-Phenylalanine + 2-Oxoglutarate <=> Phenylpyruvate + L-Glutamate (R00694, EC 2.6.1.1). Catalysed by aspartate aminotransferase: TVD_06645.
  Links 2-Oxoglutarate + L-Tyrosine and L-Glutamate + 3-(4-Hydroxyphenyl)pyruvate. L-Tyrosine + 2-Oxoglutarate <=> 3-(4-Hydroxyphenyl)pyruvate + L-Glutamate (R00734, EC 2.6.1.1). Catalysed by aspartate aminotransferase: TVD_06645.
  2-Oxoglutarate => Succinyl-CoA. 2-Oxoglutarate + CoA + NAD+ <=> Succinyl-CoA + CO2 + NADH + H+ (R08549, EC 1.2.1.105). Catalysed by 2-oxoglutarate dehydrogenase E1 component: sucA (TVD_13145); dihydrolipoyl dehydrogenase: TVD_10160, TVD_12040; 2-oxoglutarate dehydrogenase E2 component (dihydrolipoamide succinyltransferase): TVD_13140.
  2-Oxoadipate => Glutaryl-CoA. 2-Oxoadipate + CoA + NAD+ <=> Glutaryl-CoA + CO2 + NADH + H+ (R01933, EC 1.2.1.-). Catalysed by dihydrolipoyl dehydrogenase: TVD_10160, TVD_12040; 2-oxoglutarate dehydrogenase E2 component (dihydrolipoamide succinyltransferase): TVD_13140.
  Pyruvate => Acetyl-CoA. Pyruvate + CoA + NAD+ <=> Acetyl-CoA + CO2 + NADH + H+ (R00209, EC 1.2.1.104). Catalysed by pyruvate dehydrogenase E1 component: aceE (TVD_12050); dihydrolipoyl dehydrogenase: TVD_10160, TVD_12040; pyruvate dehydrogenase E2 component (dihydrolipoyllysine-residue acetyltransferase): TVD_12045.
  3-Methyl-2-oxobutanoic acid => 2-Methylpropanoyl-CoA. 3-Methyl-2-oxobutanoic acid + CoA + NAD+ <=> 2-Methylpropanoyl-CoA + CO2 + NADH + H+ (R01210, EC 1.2.1.25). Catalysed by dihydrolipoyl dehydrogenase: TVD_10160, TVD_12040.
  2-Oxobutanoate <=> (S)-2-Aminobutanoate. (S)-2-Aminobutanoate + 2-Oxoglutarate <=> 2-Oxobutanoate + L-Glutamate (R10991, EC 2.6.1.42). Catalysed by branched-chain amino acid aminotransferase: TVD_12240.
  (S)-3-Methyl-2-oxopentanoic acid => (S)-2-Methylbutanoyl-CoA. (S)-3-Methyl-2-oxopentanoic acid + CoA + NAD+ <=> (S)-2-Methylbutanoyl-CoA + CO2 + NADH + H+ (R03171, EC 1.2.1.25). Catalysed by dihydrolipoyl dehydrogenase: TVD_10160, TVD_12040.
  Oxaloacetate <=> L-Aspartate. L-Aspartate + 2-Oxoglutarate <=> Oxaloacetate + L-Glutamate (R00355, EC 2.6.1.1). Catalysed by aspartate aminotransferase: TVD_06645.
  alpha-Isopropylmalate => (2R,3S)-3-Isopropylmalate. (2R,3S)-3-Isopropylmalate <=> alpha-Isopropylmalate (R10170, EC 4.2.1.33). Catalysed by 3-isopropylmalate/(R)-2-methylmalate dehydratase large subunit: TVD_05475; 3-isopropylmalate/(R)-2-methylmalate dehydratase small subunit: TVD_05480.
  (2R,3S)-3-Isopropylmalate => 4-Methyl-2-oxopentanoate. (2R,3S)-3-Isopropylmalate + NAD+ <=> 4-Methyl-2-oxopentanoate + CO2 + NADH + H+ (R10052, EC 1.1.1.85). Catalysed by 3-isopropylmalate dehydrogenase: TVD_05485.
  4-Methyl-2-oxopentanoate <=> L-Leucine. L-Leucine + 2-Oxoglutarate <=> 4-Methyl-2-oxopentanoate + L-Glutamate (R01090, EC 2.6.1.42). Catalysed by branched-chain amino acid aminotransferase: TVD_12240.
  4-Methyl-2-oxopentanoate => 3-Methylbutanoyl-CoA. 4-Methyl-2-oxopentanoate + CoA + NAD+ <=> 3-Methylbutanoyl-CoA + CO2 + NADH + H+ (R01651, EC 1.2.1.25). Catalysed by dihydrolipoyl dehydrogenase: TVD_10160, TVD_12040.
  L-Alanine <=> Pyruvate. L-Alanine + Glyoxylate <=> Pyruvate + Glycine (R00369, EC 2.6.1.44). Catalysed by alanine-glyoxylate transaminase / serine-glyoxylate transaminase / serine-pyruvate transaminase: TVD_04205.
  2-(2'-Methylthio)ethylmalic acid <=> 3-(2'-Methylthio)ethylmalic acid (R08620, EC 4.2.1.170). Catalysed by 3-isopropylmalate/(R)-2-methylmalate dehydratase large subunit: TVD_05475.
  Links 2-Oxo-5-methylthiopentanoic acid and Homomethionine. 2-Oxo-5-methylthiopentanoic acid + L-Amino acid <=> Homomethionine + 2-Oxo acid (R08622, EC 2.6.1.-). Catalysed by branched-chain amino acid aminotransferase: TVD_12240.
  2-(3'-Methylthio)propylmalic acid <=> 3-(3'-Methylthio)propylmalic acid (R08624, EC 4.2.1.170). Catalysed by 3-isopropylmalate/(R)-2-methylmalate dehydratase large subunit: TVD_05475.
  Links 2-Oxo-6-methylthiohexanoic acid and Dihomomethionine. 2-Oxo-6-methylthiohexanoic acid + L-Amino acid <=> Dihomomethionine + 2-Oxo acid (R08626, EC 2.6.1.-). Catalysed by branched-chain amino acid aminotransferase: TVD_12240.
  2-(4'-Methylthio)butylmalic acid <=> 3-(4'-Methylthio)butylmalic acid (R08628, EC 4.2.1.170). Catalysed by 3-isopropylmalate/(R)-2-methylmalate dehydratase large subunit: TVD_05475.
  2-(5'-Methylthio)pentylmalic acid <=> 3-(5'-Methylthio)pentylmalic acid (R08634, EC 4.2.1.170). Catalysed by 3-isopropylmalate/(R)-2-methylmalate dehydratase large subunit: TVD_05475.
  2-(6'-Methylthio)hexylmalic acid <=> 3-(6'-Methylthio)hexylmalic acid (R08641, EC 4.2.1.170). Catalysed by 3-isopropylmalate/(R)-2-methylmalate dehydratase large subunit: TVD_05475.
  2-(7'-Methylthio)heptylmalic acid <=> 3-(7'-Methylthio)heptylmalic acid (R08645, EC 4.2.1.170). Catalysed by 3-isopropylmalate/(R)-2-methylmalate dehydratase large subunit: TVD_05475.

This pathway is 2-Oxocarboxylic acid metabolism - Thioalkalivibrio versutus.
KEGG pathway tvr01210
Class: Pathway map

Modules complete in this genome:
  Valine/isoleucine biosynthesis, pyruvate => valine / 2-oxobutanoate => isoleucine (M00019)
  Ornithine biosynthesis, glutamate => ornithine (M00028)
  Citrate cycle, first carbon oxidation, oxaloacetate => 2-oxoglutarate (M00010)
  Citrate cycle, second carbon oxidation, 2-oxoglutarate => oxaloacetate (M00011)
  Leucine biosynthesis, 2-oxoisovalerate => 2-oxoisocaproate (M00432)
  Pyruvate oxidation, pyruvate => acetyl-CoA (M00307)
